Recon4_BRCA (SysBioChalmers/EnzymeConstrained_humanModels): Propanoate metabolism
Organism: Homo sapiens
16 reactions and 41 genes.

1. HMR_3800, EC 1.2.7.2
   2-oxobutyrate + CoA + NAD+ -> CO2 + H+ + NADH + propanoyl-CoA  (mitochondria)

2. HMR_3212, EC 1.3.99.3
   FAD + propanoyl-CoA <-> acrylyl-CoA + FADH2  (mitochondria)
   Genes: ACAD10 or ACADM or ACADS or ACAD8 or ACAD9 or ACADSB or ACAD11

3. HMR_3797, EC 6.2.1.17
   AMP + PPi + propanoyl-CoA <-> ATP + CoA + propanoate  (mitochondria)
   Genes: ACSS3 or ACSS2 or ACSS1

4. HMR_4460, EC 6.2.1.1, 6.2.1.17
   ATP + propanoate <-> PPi + propinol adenylate  (mitochondria)
   Genes: ACSS3 or ACSS2 or ACSS1

5. Formation of 2-Methyl-3-Oxo-Valeryl Coa, EC 2.3.1.9
   2 propanoyl-CoA <-> CoA + 2-Methyl-3-Oxo-Valeryl Coenzyme A  (mitochondria)
   Genes: ACAT1

6. HMR_4105, EC 4.1.1.9
   malonyl-CoA -> acetyl-CoA + CO2  (cytosol)
   Genes: MLYCD

7. HMR_4106, EC 4.1.1.9
   malonyl-CoA -> acetyl-CoA + CO2  (mitochondria)
   Genes: MLYCD

8. HMR_4464, EC 4.1.1.4
   acetoacetate -> acetone + CO2  (mitochondria)

9. HMR_4741, EC 3.1.2.4
   3-hydroxypropionyl-CoA + H2O -> CoA + hydracrylate  (mitochondria)
   Genes: HIBCH

10. HMR_4497, EC 1.1.1.59
   hydracrylate + NAD+ -> 3-oxopropanoate + H+ + NADH  (mitochondria)
   Genes: DHCR24

11. HMR_4282, EC 1.2.1.18, 1.2.1.27
   3-oxopropanoate + CoA + NAD+ -> acetyl-CoA + CO2 + H+ + NADH  (mitochondria)
   Genes: ALDH6A1

12. HMR 9804, EC 1.1.1.-
   3-hydroxypropionyl-CoA + NADP+ <-> H+ + NADPH + 3-oxopropionyl-CoA  (mitochondria)
   Genes: HSD17B14 or HSD3B7 or DHRS2 or HTATIP2 or RDH10 or MDH1B or RDH12 or CBR4 or CTBP1 or RDH13 or BDH2 or HSD11B1L or SDR9C7 or SDR16C5 or HSD11B2 or SDR42E2 or SDR42E1 or WWOX or AKR1C1 or ADH5 or AKR1B10 or HSD17B11 or AKR1C4 or HSD17B8 or AKR1B15 or RDH14

13. HMR_0153, EC 6.2.1.17, 6.2.1.1, 3.1.2.2
   AMP + PPi + propanoyl-CoA <-> ATP + CoA + propanoate  (cytosol)
   Genes: ACSS3 or ACSS2 or ACSS1

14. HMR_4459, EC 6.2.1.1, 6.2.1.17
   ATP + propanoate <-> PPi + propinol adenylate  (cytosol)
   Genes: ACSS3 or ACSS2 or ACSS1

15. HMR_4331, EC 6.2.1.17, 6.2.1.1
   AMP + propanoyl-CoA <-> CoA + propinol adenylate  (cytosol)
   Genes: ACSS3 or ACSS2 or ACSS1

16. Acetate Coenzyme A Ligase (ADP-Forming), EC 6.2.1.13
   ATP + CoA + propanoate -> ADP + Pi + propanoyl-CoA  (cytosol)
   Genes: ACSS2
   Evidence: PMID 10843999

Genes: ACSS3, ACSS2, ACSS1, ACAD10, ACADM, ACADS, ACAD8, ACAD9, ACADSB, ACAD11, MLYCD, ALDH6A1, DHCR24, HIBCH, HSD17B14, HSD3B7, DHRS2, HTATIP2, RDH10, MDH1B, RDH12, CBR4, CTBP1, RDH13, BDH2, HSD11B1L, SDR9C7, SDR16C5, HSD11B2, SDR42E2, SDR42E1, WWOX, AKR1C1, ADH5, AKR1B10, HSD17B11, AKR1C4, HSD17B8, AKR1B15, RDH14, ACAT1